A KEGG organism pathway
Organism: Streptococcus suis YB51 (serotype 3) (Prokaryotes > Bacteria > Bacilli > Streptococcus)
Projected from a reference pathway through KEGG orthologs, so not all of it need apply to this organism.

Reactions
* Phosphatidate => CDP-diacylglycerol. CTP + Phosphatidate <=> Diphosphate + CDP-diacylglycerol (R01799, EC 2.7.7.41). Catalysed by phosphatidate cytidylyltransferase: YB51_8905.
* 1,2-Diacyl-sn-glycerol => Phosphatidate. ATP + 1,2-Diacyl-sn-glycerol <=> ADP + Phosphatidate (R02240, EC 2.7.1.107). Catalysed by diacylglycerol kinase (ATP): YB51_5900.
* sn-Glycero-3-phosphocholine => sn-Glycerol 3-phosphate + Choline. sn-Glycero-3-phosphocholine + H2O <=> Choline + sn-Glycerol 3-phosphate (R01030, EC 3.1.4.46). Catalysed by glycerophosphoryl diester phosphodiesterase: YB51_0930.
* sn-Glycerol 3-phosphate <=> Glycerone phosphate. sn-Glycerol 3-phosphate + NAD+ <=> Glycerone phosphate + NADH + H+ (R00842, EC 1.1.1.94). Catalysed by glycerol-3-phosphate dehydrogenase (NAD(P)+): YB51_9375.
* 1-Acyl-sn-glycerol 3-phosphate => Phosphatidate. Phosphatidate + CoA <=> 1-Acyl-sn-glycerol 3-phosphate + Acyl-CoA (R02241, EC 2.3.1.51). Catalysed by 1-acyl-sn-glycerol-3-phosphate acyltransferase: YB51_4030.
* sn-Glycerol 3-phosphate <=> Glycerone phosphate. sn-Glycerol 3-phosphate + NADP+ <=> Glycerone phosphate + NADPH + H+ (R00844, EC 1.1.1.94). Catalysed by glycerol-3-phosphate dehydrogenase (NAD(P)+): YB51_9375.
* sn-Glycerol 3-phosphate => 1-Acyl-sn-glycerol 3-phosphate. Acyl phosphate + sn-Glycerol 3-phosphate <=> 1-Acyl-sn-glycerol 3-phosphate + Orthophosphate (R12241, EC 2.3.1.275). Catalysed by acyl phosphate:glycerol-3-phosphate acyltransferase: YB51_4445.
* sn-Glycero-3-phosphoethanolamine => Ethanolamine + sn-Glycerol 3-phosphate. sn-Glycero-3-phosphoethanolamine + H2O <=> Ethanolamine + sn-Glycerol 3-phosphate (R01470, EC 3.1.4.46). Catalysed by glycerophosphoryl diester phosphodiesterase: YB51_0930.
* CDP-diacylglycerol => Phosphatidylglycerophosphate. CDP-diacylglycerol + sn-Glycerol 3-phosphate <=> CMP + Phosphatidylglycerophosphate (R01801, EC 2.7.8.5). Catalysed by CDP-diacylglycerol---glycerol-3-phosphate 3-phosphatidyltransferase: YB51_9900.
* Phosphatidylglycerol => Cardiolipin. 2 Phosphatidylglycerol <=> Cardiolipin + Glycerol (R07390, EC 2.7.8.-). Catalysed by cardiolipin synthase A/B: YB51_3355.

Name of this pathway: Glycerophospholipid metabolism - Streptococcus suis YB51 (serotype 3)
KEGG pathway ssuy00564
Class: Metabolism > Lipid metabolism
